bin14_IDBA_re-assembly_contigs.fa_assembly.RAST.mdl (vicru93/Community-scale-metabolic-modelling-in-AD): Reactions with no subsystem (part 2 of 2)
Organism: an organism or community that the file does not name
118 reactions and 190 genes.

reaction | equation | compartment | EC | gene rule | PMID
anteisoheptadecanoyl-phosphatidylserine decarboxylase | 2 H+ + Dianteisoheptadecanoylphosphatidylserine => CO2 + Dianteisoheptadecanoylphosphatidylethanolamine | cytosol | 4.1.1.65 | bin14_IDBA_re-assembly_contigs.fa_assembly.RAST.CDS.300_mRNA and bin14_IDBA_re-assembly_contigs.fa_assembly.RAST.CDS.300 | -
dTDP-6-deoxy-L-mannose:NADP+ 4-oxidoreductase | NADP + GDP-L-rhamnose <=> NADPH + H+ + GDP-4-oxo-L-rhamnose | cytosol | 1.1.1.133 | bin14_IDBA_re-assembly_contigs.fa_assembly.RAST.CDS.989_mRNA and bin14_IDBA_re-assembly_contigs.fa_assembly.RAST.CDS.989 | -
10-methyl-3-hydroxy-dodecanoyl-ACP hydro-lyase | 10-methyl-3-hydroxy-dodecanoyl-ACP <=> H2O + 10-methyl-trans-dodec-2-enoyl-ACP | cytosol | 4.2.1.0 | bin14_IDBA_re-assembly_contigs.fa_assembly.RAST.CDS.89 | -
10-methyl-trans-dodec-2-enoyl-ACP:NAD+ oxidoreductase (A-specific) | NADH + H+ + 10-methyl-trans-dodec-2-enoyl-ACP => NAD + 10-methyl-dodecanoyl-ACP | cytosol | 1.3.1.0 | bin14_IDBA_re-assembly_contigs.fa_assembly.RAST.CDS.1163_mRNA and bin14_IDBA_re-assembly_contigs.fa_assembly.RAST.CDS.1163 | -
3-Oxooctodecanoyl-ACP:malonyl-[acyl-carrier-protein] C-acyltransferase (decarboxylating) | hexadecanoyl-acp + Malonyl-acyl-carrierprotein- => CO2 + ACP + 3-Oxooctodecanoyl-ACP | cytosol | 2.3.1.0 | (bin14_IDBA_re-assembly_contigs.fa_assembly.RAST.CDS.1511 and bin14_IDBA_re-assembly_contigs.fa_assembly.RAST.CDS.1511_mRNA) or (bin14_IDBA_re-assembly_contigs.fa_assembly.RAST.CDS.158 and bin14_IDBA_re-assembly_contigs.fa_assembly.RAST.CDS.807 and bin14_IDBA_re-assembly_contigs.fa_assembly.RAST.CDS.161_mRNA and bin14_IDBA_re-assembly_contigs.fa_assembly.RAST.CDS.807_mRNA and bin14_IDBA_re-assembly_contigs.fa_assembly.RAST.CDS.952_mRNA and bin14_IDBA_re-assembly_contigs.fa_assembly.RAST.CDS.1426 and bin14_IDBA_re-assembly_contigs.fa_assembly.RAST.CDS.952 and bin14_IDBA_re-assembly_contigs.fa_assembly.RAST.CDS.161 and bin14_IDBA_re-assembly_contigs.fa_assembly.RAST.CDS.158_mRNA and bin14_IDBA_re-assembly_contigs.fa_assembly.RAST.CDS.1426_mRNA) | -
isopentadecanoyl-lipoteichoic acid synthesis (n=24), linked, N-acetylglucosamine substituted | 24 UDP-N-acetylglucosamine + Isopentadecanoyllipoteichoic acid (n=24), linked, unsubstituted <=> 24 UDP + Isopentadecanoyllipoteichoic acid (n=24), linked, N-acetyl-D-glucosamine | cytosol | 2.7.8.- | bin14_IDBA_re-assembly_contigs.fa_assembly.RAST.CDS.579 and bin14_IDBA_re-assembly_contigs.fa_assembly.RAST.CDS.579_mRNA | -
DNA synthesis | 0.516638 dATP + 0.516638 dGTP + 0.516638 dCTP + 0.516638 TTP => DNA + 2.06655 PPi | cytosol | - | bin14_IDBA_re-assembly_contigs.fa_assembly.RAST.CDS.763 and bin14_IDBA_re-assembly_contigs.fa_assembly.RAST.CDS.763_mRNA and bin14_IDBA_re-assembly_contigs.fa_assembly.RAST.CDS.361_mRNA and bin14_IDBA_re-assembly_contigs.fa_assembly.RAST.CDS.597_mRNA and bin14_IDBA_re-assembly_contigs.fa_assembly.RAST.CDS.1304 and bin14_IDBA_re-assembly_contigs.fa_assembly.RAST.CDS.597 and bin14_IDBA_re-assembly_contigs.fa_assembly.RAST.CDS.1586_mRNA and bin14_IDBA_re-assembly_contigs.fa_assembly.RAST.CDS.361 and bin14_IDBA_re-assembly_contigs.fa_assembly.RAST.CDS.774_mRNA and bin14_IDBA_re-assembly_contigs.fa_assembly.RAST.CDS.1304_mRNA and bin14_IDBA_re-assembly_contigs.fa_assembly.RAST.CDS.899 and bin14_IDBA_re-assembly_contigs.fa_assembly.RAST.CDS.910 and bin14_IDBA_re-assembly_contigs.fa_assembly.RAST.CDS.910_mRNA and bin14_IDBA_re-assembly_contigs.fa_assembly.RAST.CDS.556 and bin14_IDBA_re-assembly_contigs.fa_assembly.RAST.CDS.774 and bin14_IDBA_re-assembly_contigs.fa_assembly.RAST.CDS.899_mRNA and bin14_IDBA_re-assembly_contigs.fa_assembly.RAST.CDS.281_mRNA and bin14_IDBA_re-assembly_contigs.fa_assembly.RAST.CDS.1586 and bin14_IDBA_re-assembly_contigs.fa_assembly.RAST.CDS.556_mRNA and bin14_IDBA_re-assembly_contigs.fa_assembly.RAST.CDS.281 | -
FACOAL140(ISO) | ATP + CoA + fa1 => PPi + AMP + fa1coa | cytosol | 6.2.1.3 | bin14_IDBA_re-assembly_contigs.fa_assembly.RAST.CDS.1079 and bin14_IDBA_re-assembly_contigs.fa_assembly.RAST.CDS.50 and bin14_IDBA_re-assembly_contigs.fa_assembly.RAST.CDS.1079_mRNA and bin14_IDBA_re-assembly_contigs.fa_assembly.RAST.CDS.980_mRNA and bin14_IDBA_re-assembly_contigs.fa_assembly.RAST.CDS.980 and bin14_IDBA_re-assembly_contigs.fa_assembly.RAST.CDS.50_mRNA | -
isotetradecanoyl-1-acylglycerol-3-phosphate O-acyltransferase | fa1coa + 1-isotetradecanoyl-sn-glycerol 3-phosphate => CoA + H+ + 1,2-diisotetradecanoyl-sn-glycerol 3-phosphate | cytosol | 2.3.1.51 | bin14_IDBA_re-assembly_contigs.fa_assembly.RAST.CDS.151 | -
isotetradecanoyl-phosphatidate cytidylyltransferase | CTP + 1,2-diisotetradecanoyl-sn-glycerol 3-phosphate => PPi + H+ + CDP-1,2-diisotetradecanoylglycerol | cytosol | 2.7.7.41 | bin14_IDBA_re-assembly_contigs.fa_assembly.RAST.CDS.299 and bin14_IDBA_re-assembly_contigs.fa_assembly.RAST.CDS.299_mRNA | -
isotetradecanoyl-CDPdiacylglycerol-serine O-phosphatidyltransferase | L-Serine + CDP-1,2-diisotetradecanoylglycerol => CMP + 2 H+ + Diisotetradecanoylphosphatidylserine | cytosol | 2.7.8.8 | bin14_IDBA_re-assembly_contigs.fa_assembly.RAST.CDS.1535_mRNA and bin14_IDBA_re-assembly_contigs.fa_assembly.RAST.CDS.1535 | -
isotetradecanoyl-phosphatidylserine decarboxylase | 2 H+ + Diisotetradecanoylphosphatidylserine => CO2 + Diisotetradecanoylphosphatidylethanolamine | cytosol | 4.1.1.65 | bin14_IDBA_re-assembly_contigs.fa_assembly.RAST.CDS.300_mRNA and bin14_IDBA_re-assembly_contigs.fa_assembly.RAST.CDS.300 | -
trans-Octodec-2-enoyl-ACP hydro-lyase | 3-Hydroxyoctodecanoyl-ACP <=> H2O + trans-Octodec-2-enoyl-ACP | cytosol | 4.2.1.0 | bin14_IDBA_re-assembly_contigs.fa_assembly.RAST.CDS.89 | -
trans-Octodec-2-enoyl-ACP:NAD+ oxidoreductase (A-specific) | NADH + H+ + trans-Octodec-2-enoyl-ACP => NAD + Octodecanoyl-ACP | cytosol | 1.3.1.0 | bin14_IDBA_re-assembly_contigs.fa_assembly.RAST.CDS.1163_mRNA and bin14_IDBA_re-assembly_contigs.fa_assembly.RAST.CDS.1163 | -
beta-glucosidase (methyl-alpha-D-glucoside) | H2O + alpha-Methyl-D-glucoside <=> D-Glucose + Methanol | cytosol | 3.2.1.21 | bin14_IDBA_re-assembly_contigs.fa_assembly.RAST.CDS.1358 and bin14_IDBA_re-assembly_contigs.fa_assembly.RAST.CDS.730 and bin14_IDBA_re-assembly_contigs.fa_assembly.RAST.CDS.730_mRNA and bin14_IDBA_re-assembly_contigs.fa_assembly.RAST.CDS.307_mRNA and bin14_IDBA_re-assembly_contigs.fa_assembly.RAST.CDS.1429 and bin14_IDBA_re-assembly_contigs.fa_assembly.RAST.CDS.1887_mRNA and bin14_IDBA_re-assembly_contigs.fa_assembly.RAST.CDS.1544_mRNA and bin14_IDBA_re-assembly_contigs.fa_assembly.RAST.CDS.1528 and bin14_IDBA_re-assembly_contigs.fa_assembly.RAST.CDS.1528_mRNA and bin14_IDBA_re-assembly_contigs.fa_assembly.RAST.CDS.1429_mRNA and bin14_IDBA_re-assembly_contigs.fa_assembly.RAST.CDS.1544 and bin14_IDBA_re-assembly_contigs.fa_assembly.RAST.CDS.307 and bin14_IDBA_re-assembly_contigs.fa_assembly.RAST.CDS.1380_mRNA and bin14_IDBA_re-assembly_contigs.fa_assembly.RAST.CDS.1887 and bin14_IDBA_re-assembly_contigs.fa_assembly.RAST.CDS.1380 and bin14_IDBA_re-assembly_contigs.fa_assembly.RAST.CDS.1358_mRNA | -
beta-glucosidase | H2O + beta-Methylglucoside <=> D-Glucose + Methanol | cytosol | 3.2.1.21 | bin14_IDBA_re-assembly_contigs.fa_assembly.RAST.CDS.1358 and bin14_IDBA_re-assembly_contigs.fa_assembly.RAST.CDS.730 and bin14_IDBA_re-assembly_contigs.fa_assembly.RAST.CDS.730_mRNA and bin14_IDBA_re-assembly_contigs.fa_assembly.RAST.CDS.307_mRNA and bin14_IDBA_re-assembly_contigs.fa_assembly.RAST.CDS.1429 and bin14_IDBA_re-assembly_contigs.fa_assembly.RAST.CDS.1887_mRNA and bin14_IDBA_re-assembly_contigs.fa_assembly.RAST.CDS.1544_mRNA and bin14_IDBA_re-assembly_contigs.fa_assembly.RAST.CDS.1528 and bin14_IDBA_re-assembly_contigs.fa_assembly.RAST.CDS.1528_mRNA and bin14_IDBA_re-assembly_contigs.fa_assembly.RAST.CDS.1429_mRNA and bin14_IDBA_re-assembly_contigs.fa_assembly.RAST.CDS.1544 and bin14_IDBA_re-assembly_contigs.fa_assembly.RAST.CDS.307 and bin14_IDBA_re-assembly_contigs.fa_assembly.RAST.CDS.1380_mRNA and bin14_IDBA_re-assembly_contigs.fa_assembly.RAST.CDS.1887 and bin14_IDBA_re-assembly_contigs.fa_assembly.RAST.CDS.1380 and bin14_IDBA_re-assembly_contigs.fa_assembly.RAST.CDS.1358_mRNA | -
9-methyl-trans-dec-2-enoyl-ACP:NAD+ oxidoreductase (A-specific) | NADH + H+ + 9-methyl-trans-dec-2-enoyl-ACP => NAD + 9-methyl-decanoyl-ACP | cytosol | 1.3.1.0 | bin14_IDBA_re-assembly_contigs.fa_assembly.RAST.CDS.1163_mRNA and bin14_IDBA_re-assembly_contigs.fa_assembly.RAST.CDS.1163 | -
4-methyl-trans-pent-2-enoyl-ACP:NAD+ oxidoreductase (A-specific) | NADH + H+ + 4-methyl-trans-pent-2-enoyl-ACP => NAD + 4-methyl-pentanoyl-ACP | cytosol | 1.3.1.0 | bin14_IDBA_re-assembly_contigs.fa_assembly.RAST.CDS.1163_mRNA and bin14_IDBA_re-assembly_contigs.fa_assembly.RAST.CDS.1163 | -
12-methyl-trans-tridec-2-enoyl-ACP:NAD+ oxidoreductase (A-specific) | NADH + H+ + 12-methyl-trans-tridec-2-enoyl-ACP => NAD + 12-methyl-tridecanoyl-ACP | cytosol | 1.3.1.0 | bin14_IDBA_re-assembly_contigs.fa_assembly.RAST.CDS.1163_mRNA and bin14_IDBA_re-assembly_contigs.fa_assembly.RAST.CDS.1163 | -
FACOAL170(ISO) | ATP + CoA + fa11 => PPi + AMP + fa11coa | cytosol | 6.2.1.3 | bin14_IDBA_re-assembly_contigs.fa_assembly.RAST.CDS.1079 and bin14_IDBA_re-assembly_contigs.fa_assembly.RAST.CDS.50 and bin14_IDBA_re-assembly_contigs.fa_assembly.RAST.CDS.1079_mRNA and bin14_IDBA_re-assembly_contigs.fa_assembly.RAST.CDS.980_mRNA and bin14_IDBA_re-assembly_contigs.fa_assembly.RAST.CDS.980 and bin14_IDBA_re-assembly_contigs.fa_assembly.RAST.CDS.50_mRNA | -
isoheptadecanoyl-1-acylglycerol-3-phosphate O-acyltransferase | fa11coa + 1-isoheptadecanoyl-sn-glycerol 3-phosphate => CoA + H+ + 1,2-diisoheptadecanoyl-sn-glycerol 3-phosphate | cytosol | 2.3.1.51 | bin14_IDBA_re-assembly_contigs.fa_assembly.RAST.CDS.151 | -
isoheptadecanoyl-phosphatidate cytidylyltransferase | CTP + 1,2-diisoheptadecanoyl-sn-glycerol 3-phosphate => PPi + H+ + CDP-1,2-diisoheptadecanoylglycerol | cytosol | 2.7.7.41 | bin14_IDBA_re-assembly_contigs.fa_assembly.RAST.CDS.299 and bin14_IDBA_re-assembly_contigs.fa_assembly.RAST.CDS.299_mRNA | -
isoheptadecanoyl-CDPdiacylglycerol-serine O-phosphatidyltransferase | L-Serine + CDP-1,2-diisoheptadecanoylglycerol => CMP + 2 H+ + Diisoheptadecanoylphosphatidylserine | cytosol | 2.7.8.8 | bin14_IDBA_re-assembly_contigs.fa_assembly.RAST.CDS.1535_mRNA and bin14_IDBA_re-assembly_contigs.fa_assembly.RAST.CDS.1535 | -
isoheptadecanoyl-phosphatidylserine decarboxylase | 2 H+ + Diisoheptadecanoylphosphatidylserine => CO2 + Diisoheptadecanoylphosphatidylethanolamine | cytosol | 4.1.1.65 | bin14_IDBA_re-assembly_contigs.fa_assembly.RAST.CDS.300_mRNA and bin14_IDBA_re-assembly_contigs.fa_assembly.RAST.CDS.300 | -
4-methyl-3-hydroxy-hexanoyl-ACP hydro-lyase | 4-methyl-3-hydroxy-hexanoyl-ACP <=> H2O + 4-methyl-trans-hex-2-enoyl-ACP | cytosol | 4.2.1.0 | bin14_IDBA_re-assembly_contigs.fa_assembly.RAST.CDS.89 | -
4-methyl-trans-hex-2-enoyl-ACP:NAD+ oxidoreductase (A-specific) | NADH + H+ + 4-methyl-trans-hex-2-enoyl-ACP => NAD + 4-methyl-hexanoyl-ACP | cytosol | 1.3.1.0 | bin14_IDBA_re-assembly_contigs.fa_assembly.RAST.CDS.1163_mRNA and bin14_IDBA_re-assembly_contigs.fa_assembly.RAST.CDS.1163 | -
stearoyl-lipoteichoic acid synthesis (n=24), linked, N-acetylglucosamine substituted | 24 UDP-N-acetylglucosamine + Stearoyllipoteichoic acid (n=24), linked, unsubstituted <=> 24 UDP + Stearoyllipoteichoic acid (n=24), linked, N-acetyl-D-glucosamine | cytosol | 2.7.8.- | bin14_IDBA_re-assembly_contigs.fa_assembly.RAST.CDS.579 and bin14_IDBA_re-assembly_contigs.fa_assembly.RAST.CDS.579_mRNA | -
FACOAL150(ISO) | ATP + CoA + fa3 => PPi + AMP + fa3coa | cytosol | 6.2.1.3 | bin14_IDBA_re-assembly_contigs.fa_assembly.RAST.CDS.1079 and bin14_IDBA_re-assembly_contigs.fa_assembly.RAST.CDS.50 and bin14_IDBA_re-assembly_contigs.fa_assembly.RAST.CDS.1079_mRNA and bin14_IDBA_re-assembly_contigs.fa_assembly.RAST.CDS.980_mRNA and bin14_IDBA_re-assembly_contigs.fa_assembly.RAST.CDS.980 and bin14_IDBA_re-assembly_contigs.fa_assembly.RAST.CDS.50_mRNA | -
isopentadecanoyl-1-acylglycerol-3-phosphate O-acyltransferase | fa3coa + 1-isopentadecanoyl-sn-glycerol 3-phosphate => CoA + H+ + 1,2-diisopentadecanoyl-sn-glycerol 3-phosphate | cytosol | 2.3.1.51 | bin14_IDBA_re-assembly_contigs.fa_assembly.RAST.CDS.151 | -
isopentadecanoyl-phosphatidate cytidylyltransferase | CTP + 1,2-diisopentadecanoyl-sn-glycerol 3-phosphate => PPi + H+ + CDP-1,2-diisopentadecanoylglycerol | cytosol | 2.7.7.41 | bin14_IDBA_re-assembly_contigs.fa_assembly.RAST.CDS.299 and bin14_IDBA_re-assembly_contigs.fa_assembly.RAST.CDS.299_mRNA | -
isopentadecanoyl-CDPdiacylglycerol-serine O-phosphatidyltransferase | L-Serine + CDP-1,2-diisopentadecanoylglycerol => CMP + 2 H+ + Diisopentadecanoylphosphatidylserine | cytosol | 2.7.8.8 | bin14_IDBA_re-assembly_contigs.fa_assembly.RAST.CDS.1535_mRNA and bin14_IDBA_re-assembly_contigs.fa_assembly.RAST.CDS.1535 | -
isopentadecanoyl-phosphatidylserine decarboxylase | 2 H+ + Diisopentadecanoylphosphatidylserine => CO2 + Diisopentadecanoylphosphatidylethanolamine | cytosol | 4.1.1.65 | bin14_IDBA_re-assembly_contigs.fa_assembly.RAST.CDS.300_mRNA and bin14_IDBA_re-assembly_contigs.fa_assembly.RAST.CDS.300 | -
isohexadecanoyl-lipoteichoic acid synthesis (n=24), linked, N-acetylglucosamine substituted | 24 UDP-N-acetylglucosamine + Isohexadecanoyllipoteichoic acid (n=24), linked, unsubstituted <=> 24 UDP + Isohexadecanoyllipoteichoic acid (n=24), linked, N-acetyl-D-glucosamine | cytosol | 2.7.8.- | bin14_IDBA_re-assembly_contigs.fa_assembly.RAST.CDS.579 and bin14_IDBA_re-assembly_contigs.fa_assembly.RAST.CDS.579_mRNA | -
8-methyl-trans-non-2-enoyl-ACP:NAD+ oxidoreductase (A-specific) | NADH + H+ + 8-methyl-trans-non-2-enoyl-ACP => NAD + 8-methyl-nonanoyl-ACP | cytosol | 1.3.1.0 | bin14_IDBA_re-assembly_contigs.fa_assembly.RAST.CDS.1163_mRNA and bin14_IDBA_re-assembly_contigs.fa_assembly.RAST.CDS.1163 | -
mRNA synthesis | 0.524496 ATP + 0.644609 GTP + 0.400378 CTP + 0.432409 UTP => mRNA + 2.00189 PPi | cytosol | - | bin14_IDBA_re-assembly_contigs.fa_assembly.RAST.CDS.994_mRNA and bin14_IDBA_re-assembly_contigs.fa_assembly.RAST.CDS.1940 and bin14_IDBA_re-assembly_contigs.fa_assembly.RAST.CDS.808 and bin14_IDBA_re-assembly_contigs.fa_assembly.RAST.CDS.1021_mRNA and bin14_IDBA_re-assembly_contigs.fa_assembly.RAST.CDS.661_mRNA and bin14_IDBA_re-assembly_contigs.fa_assembly.RAST.CDS.278_mRNA and bin14_IDBA_re-assembly_contigs.fa_assembly.RAST.CDS.1021 and bin14_IDBA_re-assembly_contigs.fa_assembly.RAST.CDS.1570_mRNA and bin14_IDBA_re-assembly_contigs.fa_assembly.RAST.CDS.1940_mRNA and bin14_IDBA_re-assembly_contigs.fa_assembly.RAST.CDS.75 and bin14_IDBA_re-assembly_contigs.fa_assembly.RAST.CDS.1023 and bin14_IDBA_re-assembly_contigs.fa_assembly.RAST.CDS.278 and bin14_IDBA_re-assembly_contigs.fa_assembly.RAST.CDS.1570 and bin14_IDBA_re-assembly_contigs.fa_assembly.RAST.CDS.1023_mRNA and bin14_IDBA_re-assembly_contigs.fa_assembly.RAST.CDS.75_mRNA and bin14_IDBA_re-assembly_contigs.fa_assembly.RAST.CDS.661 and bin14_IDBA_re-assembly_contigs.fa_assembly.RAST.CDS.994 and bin14_IDBA_re-assembly_contigs.fa_assembly.RAST.CDS.808_mRNA | -
myristoyl-lipoteichoic acid synthesis (n=24), linked, N-acetylglucosamine substituted | 24 UDP-N-acetylglucosamine + Myristoyllipoteichoic acid (n=24), linked, unsubstituted <=> 24 UDP + Myristoyllipoteichoic acid (n=24), linked, N-acetyl-D-glucosamine | cytosol | 2.7.8.- | bin14_IDBA_re-assembly_contigs.fa_assembly.RAST.CDS.579 and bin14_IDBA_re-assembly_contigs.fa_assembly.RAST.CDS.579_mRNA | -
protein-dithiol:NADP+ oxidoreductase | NADP + Protein dithiol <=> NADPH + H+ + Protein disulfide | cytosol | 1.8.1.8 | bin14_IDBA_re-assembly_contigs.fa_assembly.RAST.CDS.1471 and bin14_IDBA_re-assembly_contigs.fa_assembly.RAST.CDS.1471_mRNA and bin14_IDBA_re-assembly_contigs.fa_assembly.RAST.CDS.1929_mRNA and bin14_IDBA_re-assembly_contigs.fa_assembly.RAST.CDS.1929 | -
Cystathionine L-homocysteine-lyase (deaminating) | H2O + Cystathionine => NH3 + Pyruvate + Homocysteine | cytosol | 4.4.1.8 | bin14_IDBA_re-assembly_contigs.fa_assembly.RAST.CDS.624 and bin14_IDBA_re-assembly_contigs.fa_assembly.RAST.CDS.624_mRNA | -
UTP:pyruvate 2-O-phosphotransferase | Pyruvate + UTP => UDP + Phosphoenolpyruvate + H+ | cytosol | 2.7.1.40 | bin14_IDBA_re-assembly_contigs.fa_assembly.RAST.CDS.1923_mRNA and bin14_IDBA_re-assembly_contigs.fa_assembly.RAST.CDS.981_mRNA and bin14_IDBA_re-assembly_contigs.fa_assembly.RAST.CDS.1923 and bin14_IDBA_re-assembly_contigs.fa_assembly.RAST.CDS.981 | -
CTP:pyruvate 2-O-phosphotransferase | Pyruvate + CTP => Phosphoenolpyruvate + H+ + CDP | cytosol | 2.7.1.40 | bin14_IDBA_re-assembly_contigs.fa_assembly.RAST.CDS.1923_mRNA and bin14_IDBA_re-assembly_contigs.fa_assembly.RAST.CDS.981_mRNA and bin14_IDBA_re-assembly_contigs.fa_assembly.RAST.CDS.1923 and bin14_IDBA_re-assembly_contigs.fa_assembly.RAST.CDS.981 | -
isotetradecanoyl-lipoteichoic acid synthesis (n=24), linked, N-acetylglucosamine substituted | 24 UDP-N-acetylglucosamine + Isotetradecanoyllipoteichoic acid (n=24), linked, unsubstituted <=> 24 UDP + Isotetradecanoyllipoteichoic acid (n=24), linked, N-acetyl-D-glucosamine | cytosol | 2.7.8.- | bin14_IDBA_re-assembly_contigs.fa_assembly.RAST.CDS.579 and bin14_IDBA_re-assembly_contigs.fa_assembly.RAST.CDS.579_mRNA | -
palmitoyl-1-acylglycerol-3-phosphate O-acyltransferase | Palmitoyl-CoA + 1-hexadecanoyl-sn-glycerol 3-phosphate => CoA + 1,2-dihexadecanoyl-sn-glycerol 3-phosphate | cytosol | 2.3.1.51 | bin14_IDBA_re-assembly_contigs.fa_assembly.RAST.CDS.151 | -
4-(phosphonooxy)threonine:NAD oxidoreductase | NAD + 4-(Phosphonooxy)-threonine => NADH + CO2 + 3-Amino-2-oxopropyl phosphate | cytosol | 1.1.1.262 | bin14_IDBA_re-assembly_contigs.fa_assembly.RAST.CDS.77 and bin14_IDBA_re-assembly_contigs.fa_assembly.RAST.CDS.77_mRNA | -
Ferredoxin:NADP+ oxidoreductase | NADPH + 2 Oxidizedferredoxin => NADP + H+ + 2 Reducedferredoxin | cytosol | 1.18.1.2 | bin14_IDBA_re-assembly_contigs.fa_assembly.RAST.CDS.438 and bin14_IDBA_re-assembly_contigs.fa_assembly.RAST.CDS.438_mRNA | -
trans,trans,cis-geranylgeranyl-diphosphate:isopentenyl-diphosphategeranylgeranylcistransferase | Isopentenyldiphosphate + trans,trans,cis-Geranylgeranyl diphosphate => PPi + H+ + ditrans,dicis-Pentaprenyl diphosphate | cytosol | 2.5.1.-, 2.5.1.31 | bin14_IDBA_re-assembly_contigs.fa_assembly.RAST.CDS.93 and bin14_IDBA_re-assembly_contigs.fa_assembly.RAST.CDS.93_mRNA | -
ditrans,dicis-pentaprenyl-diphosphate:isopentenyl-diphosphatepentaprenylcistransferase | Isopentenyldiphosphate + ditrans,dicis-Pentaprenyl diphosphate => PPi + H+ + ditrans,tricis-Hexaprenyl diphosphate | cytosol | 2.5.1.-, 2.5.1.31 | bin14_IDBA_re-assembly_contigs.fa_assembly.RAST.CDS.93 and bin14_IDBA_re-assembly_contigs.fa_assembly.RAST.CDS.93_mRNA | -
ditrans,tricis-hexaprenyl-diphosphate:isopentenyl-diphosphatehexaprenylcistransferase | Isopentenyldiphosphate + ditrans,tricis-Hexaprenyl diphosphate => PPi + H+ + ditrans,tetracis-Heptaprenyl diphosphate | cytosol | 2.5.1.-, 2.5.1.31 | bin14_IDBA_re-assembly_contigs.fa_assembly.RAST.CDS.93 and bin14_IDBA_re-assembly_contigs.fa_assembly.RAST.CDS.93_mRNA | -
ditrans,tetracis-heptaprenyl-diphosphate:isopentenyl-diphosphateheptaprenylcistransferase | Isopentenyldiphosphate + ditrans,tetracis-Heptaprenyl diphosphate => PPi + H+ + ditrans,pentacis-Octaprenyl diphosphate | cytosol | 2.5.1.-, 2.5.1.31 | bin14_IDBA_re-assembly_contigs.fa_assembly.RAST.CDS.93 and bin14_IDBA_re-assembly_contigs.fa_assembly.RAST.CDS.93_mRNA | -
ditrans,pentacis-octaprenyl-diphosphate:isopentenyl-diphosphateoctaprenylcistransferase | Isopentenyldiphosphate + ditrans,pentacis-Octaprenyl diphosphate => PPi + H+ + ditrans,hexacis-Nonaprenyl diphosphate | cytosol | 2.5.1.-, 2.5.1.31 | bin14_IDBA_re-assembly_contigs.fa_assembly.RAST.CDS.93 and bin14_IDBA_re-assembly_contigs.fa_assembly.RAST.CDS.93_mRNA | -
ditrans,hexacis-nonaprenyl-diphosphate:isopentenyl-diphosphatenonaprenylcistransferase | Isopentenyldiphosphate + ditrans,hexacis-Nonaprenyl diphosphate => PPi + H+ + all trans Decaprenyl diphosphate | cytosol | 2.5.1.-, 2.5.1.31 | bin14_IDBA_re-assembly_contigs.fa_assembly.RAST.CDS.93 and bin14_IDBA_re-assembly_contigs.fa_assembly.RAST.CDS.93_mRNA | -
di-trans,poly-cis-decaprenyl-diphosphate:isopentenyl-diphosphate undecaprenylcistransferase | Isopentenyldiphosphate + all trans Decaprenyl diphosphate => PPi + H+ + Bactoprenyl diphosphate | cytosol | 2.5.1.-, 2.5.1.31 | bin14_IDBA_re-assembly_contigs.fa_assembly.RAST.CDS.93 and bin14_IDBA_re-assembly_contigs.fa_assembly.RAST.CDS.93_mRNA | -
rxn04132 | H2O + 5-Hydroxyisourate => CO2 + H+ + (R)-Allantoin | cytosol | - | - | -
rxn04133 | H2O + 5-Hydroxyisourate => CO2 + H+ + Allantoin | cytosol | - | - | -
RXN-13329 | NH3 + Glyoxalate => H2O + Iminoglycine | cytosol | - | - | -
2-Methylpropanoyl-CoA CoA-carbonylmutase | Butyryl-CoA => Isobutyryl-CoA | cytosol | 5.4.99.13 | - | -
rxn12008 | all-trans-Heptaprenyl diphosphate + Isopentenyldiphosphate => Farnesylfarnesylgeraniol + PPi + H+ | cytosol | 2.5.1.- | - | -
stearoyl-cardiolipin synthase | 2 Phosphatidylglycerol dioctadecanoyl => Glycerol + Stearoylcardiolipin (B. subtilis) | cytosol | - | - | -
Myristoyl-[acyl-carrier protein] synthase | NAD + Myristoyl-ACP => NADH + 2 H+ + Tetradecenoyl-ACP | cytosol | - | - | -
(3R)-3-Hydroxypalmitoyl-[acyl-carrier-protein] hydro-lyase | H2O + Tetradecenoyl-ACP => HMA | cytosol | - | - | -